Glycerophospholipid metabolism in Staphylococcus aureus M0404 (part 2 of 2)
Subsystem of AGORA2 Staphylococcus aureus M0404, a genome-scale metabolic model of Staphylococcus aureus M0404, version 2.01. It holds 160 reactions and 22 genes.

- CDP-1,2-diisotetradecanoylglycerol (12-methyl-tridecanoyl, iso-C14) + Glycerol 3-phosphate => CMP + H+ + Phosphatidylglycerophosphate (12-methyltridecanoyl, iso-C14) in the cytosol. isotetradecanoyl-CDPdiacylglycerolsn-glycerol-3-phosphate 3-phosphatidyltransferase (EC 2.7.8.5), encoded by B962_RS08955. MetaNetX MNXR28718.
- Glycerol 3-phosphate + H+ + fa3coa,Iso-C15:0 CoA Isopentadecanoyl-CoA => 1-isopentadecanoyl-sn-glycerol 3-phosphate (13-methyl-tetradecanoyl, iso-C15) + CoA in the cytosol. isopentadecanoyl-glycerol-3-phosphate O-acyltransferase (EC 2.3.1.15), encoded by B962_RS09305 and B962_RS08680. MetaNetX MNXR28665.
- 1-isopentadecanoyl-sn-glycerol 3-phosphate (13-methyl-tetradecanoyl, iso-C15) + fa3coa,Iso-C15:0 CoA Isopentadecanoyl-CoA => CoA + H+ + 1,2-diisopentadecanoyl-sn-glycerol 3-phosphate (13-methyl-tetradecanoyl, iso-C15) in the cytosol. isopentadecanoyl-1-acylglycerol-3-phosphate O-acyltransferase (EC 2.3.1.51), encoded by B962_RS11465. MetaNetX MNXR28674.
- CTP + H+ + 1,2-diisopentadecanoyl-sn-glycerol 3-phosphate (13-methyl-tetradecanoyl, iso-C15) => CDP-1,2-diisopentadecanoylglycerol (13-methyl-tetradecanoyl, iso-C15) + Diphosphate in the cytosol. isopentadecanoyl-phosphatidate cytidylyltransferase (EC 2.7.7.41), encoded by B962_RS08845. MetaNetX MNXR80504.
- CDP-1,2-diisopentadecanoylglycerol (13-methyl-tetradecanoyl, iso-C15) + Glycerol 3-phosphate => CMP + H+ + Phosphatidylglycerophosphate (13-methyltetradecanoyl, iso-C15) in the cytosol. isopentadecanoyl-CDPdiacylglycerolsn-glycerol-3-phosphate 3-phosphatidyltransferase (EC 2.7.8.5), encoded by B962_RS08955. MetaNetX MNXR28719.
- Glycerol 3-phosphate + H+ + fa6coa,Iso-C16:0 CoA Isohexadecanoyl-CoA => 1-isohexadecanoyl-sn-glycerol 3-phosphate (14-methyl-pentadecanoyl, iso-C16) + CoA in the cytosol. isohexadecanoyl-glycerol-3-phosphate O-acyltransferase (EC 2.3.1.15), encoded by B962_RS09305 and B962_RS08680. MetaNetX MNXR28667.
- 1-isohexadecanoyl-sn-glycerol 3-phosphate (14-methyl-pentadecanoyl, iso-C16) + fa6coa,Iso-C16:0 CoA Isohexadecanoyl-CoA => CoA + H+ + 1,2-diisohexadecanoyl-sn-glycerol 3-phosphate (14-methyl-pentadecanoyl, iso-C16) in the cytosol. isohexadecanoyl-1-acylglycerol-3-phosphate O-acyltransferase (EC 2.3.1.51), encoded by B962_RS11465. MetaNetX MNXR28676.
- CTP + H+ + 1,2-diisohexadecanoyl-sn-glycerol 3-phosphate (14-methyl-pentadecanoyl, iso-C16) => CDP-1,2-diisohexadecanoylglycerol (14-methyl-pentadecanoyl, iso-C16) + Diphosphate in the cytosol. isohexadecanoyl-phosphatidate cytidylyltransferase (EC 2.7.7.41), encoded by B962_RS08845. MetaNetX MNXR80506.
- CDP-1,2-diisohexadecanoylglycerol (14-methyl-pentadecanoyl, iso-C16) + Glycerol 3-phosphate => CMP + H+ + Phosphatidylglycerophosphate (14-methylpentadecanoyl, iso-C16) in the cytosol. isohexadecanoyl-CDPdiacylglycerolsn-glycerol-3-phosphate 3-phosphatidyltransferase (EC 2.7.8.5), encoded by B962_RS08955. MetaNetX MNXR28721.
- Glycerol 3-phosphate + fa11coa, Iso-C17:0 CoA Isoheptadecanoyl-CoA => 1-isoheptadecanoyl-sn-glycerol 3-phosphate (15-methyl-hexadecanoyl, iso-C17) + CoA in the cytosol. isoheptadecanoyl-glycerol-3-phosphate O-acyltransferase (EC 2.3.1.15), encoded by B962_RS08680 and B962_RS09305. MetaNetX MNXR28662.
- 1-isoheptadecanoyl-sn-glycerol 3-phosphate (15-methyl-hexadecanoyl, iso-C17) + fa11coa, Iso-C17:0 CoA Isoheptadecanoyl-CoA => CoA + 1,2-diisoheptadecanoyl-sn-glycerol 3-phosphate (15-methyl-hexadecanoyl, iso-C17) in the cytosol. isoheptadecanoyl-1-acylglycerol-3-phosphate O-acyltransferase (EC 2.3.1.51), encoded by B962_RS11465. MetaNetX MNXR28672.
- CTP + H+ + 1,2-diisoheptadecanoyl-sn-glycerol 3-phosphate (15-methyl-hexadecanoyl, iso-C17) => CDP-1,2-diisoheptadecanoylglycerol (15-methyl-hexadecanoyl, iso-C17) + Diphosphate in the cytosol. isoheptadecanoyl-phosphatidate cytidylyltransferase (EC 2.7.7.41), encoded by B962_RS08845. MetaNetX MNXR80501.
- CDP-1,2-diisoheptadecanoylglycerol (15-methyl-hexadecanoyl, iso-C17) + Glycerol 3-phosphate => CMP + H+ + Phosphatidylglycerophosphate (15-methyl-hexadecanoyl, iso-C17) in the cytosol. isoheptadecanoyl-CDPdiacylglycerolsn-glycerol-3-phosphate 3-phosphatidyltransferase (EC 2.7.8.5), encoded by B962_RS08955. MetaNetX MNXR28716.
- H2O + Phosphatidylglycerophosphate (15-methyl-hexadecanoyl, iso-C17) => Phosphatidylglycerol (15-methyl-hexadecanoyl, iso-C17) + phosphate in the cytosol. isoheptadecanoyl-Phosphatidylglycerophosphate phosphohydrolase (EC 3.1.3.27), no gene assigned. MetaNetX MNXR28722.
- CDP-1,2-diisoheptadecanoylglycerol (15-methyl-hexadecanoyl, iso-C17) + L-serine => CMP + H+ + Phosphatidylserine (15-methyl-hexadecanoyl, iso-C17) in the cytosol. isoheptadecanoyl-CDPdiacylglycerol-serine O-phosphatidyltransferase (EC 2.7.8.8), no gene assigned. MetaNetX MNXR28683.
- H+ + Phosphatidylserine (15-methyl-hexadecanoyl, iso-C17) => CO2 + Phosphatidylethanolamine (15-methyl-hexadecanoyl, iso-C17) in the cytosol. isoheptadecanoyl-phosphatidylserine decarboxylase (EC 4.1.1.65), no gene assigned. MetaNetX MNXR28689.
- H2O + 1,2-diisoheptadecanoyl-sn-glycerol 3-phosphate (15-methyl-hexadecanoyl, iso-C17) => 1,2-Diisoheptadecanoyl-sn-glycerol + phosphate in the cytosol. isoheptadecanoyl-phosphatidic acid phosphatase (EC 3.1.3.4), no gene assigned. MetaNetX MNXR28695.
- 1,2-Diisoheptadecanoyl-sn-glycerol + ATP => ADP + H+ + 1,2-diisoheptadecanoyl-sn-glycerol 3-phosphate (15-methyl-hexadecanoyl, iso-C17) in the cytosol. isoheptadecanoyl-Diacylglycerol kinase (EC 2.7.1.107), encoded by B962_RS10710. MetaNetX MNXR28710.
- CTP + Glycerol 3-phosphate + H+ => CDPglycerol + Diphosphate in the cytosol. glycerol-3-phosphate cytidylyltransferase (EC 2.7.7.39), encoded by B962_RS05895. MetaNetX MNXR99874.
- Glycerol 3-phosphate + NAD+ <=> Dihydroxyacetone phosphate + H+ + NADH in the cytosol. Glycerol-3-Phosphate Dehydrogenase (NAD) (EC 1.1.1.94), encoded by B962_RS09890. MetaNetX MNXR2438.
- Dihydroxyacetone phosphate + H2O => glycerone + phosphate in the cytosol. Alkaline Phosphatase (EC 3.1.3.1), encoded by B962_RS15960. MetaNetX MNXR662.
- Glycerol 3-phosphate + NADP+ => Dihydroxyacetone phosphate + H+ + NADPH in the cytosol. glycerol-3-phosphate dehydrogenase (NADP) (EC 1.1.1.94), encoded by B962_RS09890. Rhea 11099; KEGG R00844; MetaNetX MNXR99877.
- Glycerol 3-phosphate + Ubiquinone-8 => Dihydroxyacetone phosphate + Ubiquinol-8 in the cytosol. glycerol-3-phosphate dehydrogenase (ubiquinone-8) (EC 1.1.99.5), encoded by B962_RS09040. MetaNetX MNXR69074.
- Glycerol 3-phosphate + Menaquinone 8 => Dihydroxyacetone phosphate + Menaquinol 8 in the cytosol. glycerol-3-phosphate dehydrogenase (menaquinone-8) (EC 1.1.99.5), encoded by B962_RS09040. MetaNetX MNXR26706.
- 2-Demethylmenaquinone 8 + Glycerol 3-phosphate => 2-Demethylmenaquinol 8 + Dihydroxyacetone phosphate in the cytosol. glycerol-3-phosphate dehydrogenase (demethylmenaquinone-8) (EC 1.1.99.5), encoded by B962_RS09040. MetaNetX MNXR69075.
- FAD + Glycerol 3-phosphate => Dihydroxyacetone phosphate + FADH2 in the cytosol. glycerol 3 phosphate dehydrogenase FAD irreversible, encoded by B962_RS09040.
- CDP-1,2-dioctadecanoylglycerol + L-serine => CMP + H+ + phosphatidylserine (dioctadecanoyl, n-C18:0) in the cytosol. Phosphatidylserine syntase (n-C18:0) (EC 2.7.8.8), no gene assigned. MetaNetX MNXR69817.
- H+ + phosphatidylserine (dioctadecanoyl, n-C18:0) => CO2 + phosphatidylethanolamine (dioctadecanoyl, n-C18:0) in the cytosol. Phosphatidylserine decarboxylase (n-C18:0) (EC 4.1.1.65), no gene assigned. MetaNetX MNXR69806.
- 1,2-Dianteisopentadecanoyl-sn-glycerol + UDPglucose <=> H+ + Monoglucosyl-1,2 dianteisopentadecanoylglycerol + UDP in the cytosol. anteisopentadecanoyl-UDP-glucosyltransferase (monoglucosyl), encoded by B962_RS07630. MetaNetX MNXR80532.
- Monoglucosyl-1,2 dianteisopentadecanoylglycerol + UDPglucose <=> Diglucosyl-1,2 dianteisopentadecanoylglycerol + H+ + UDP in the cytosol. anteisopentadecanoyl-UDP-glucosyltransferase (diglucosyl), encoded by B962_RS07630. MetaNetX MNXR80523.
- ATP + CoA + Pimelate => AMP + Pimeloyl-CoA + Diphosphate in the cytosol. 6-carboxyhexanoate-CoA ligase (EC 6.2.1.14), no gene assigned. MetaNetX MNXR1141.
- 1,2-Diacyl-sn-glycerol (didodecanoyl, n-C12:0) + ATP => ADP + H+ + 1,2-didodecanoyl-sn-glycerol 3-phosphate in the cytosol. diacylglycerol kinase (n-C12:0) (EC 2.7.1.107), encoded by B962_RS10710. MetaNetX MNXR94179.
- 1,2-Diacyl-sn-glycerol (ditetradecanoyl, n-C14:0) + ATP => ADP + H+ + 1,2-ditetradecanoyl-sn-glycerol 3-phosphate in the cytosol. diacylglycerol kinase (n-C14:0) (EC 2.7.1.107), encoded by B962_RS10710. MetaNetX MNXR94180.
- 1,2-Diacyl-sn-glycerol (ditetradec-7-enoyl, n-C14:1) + ATP => ADP + H+ + 1,2-ditetradec-7-enoyl-sn-glycerol 3-phosphate in the cytosol. diacylglycerol kinase (n-C14:1) (EC 2.7.1.107), encoded by B962_RS10710. MetaNetX MNXR94181.
- 1,2-Diacyl-sn-glycerol (dihexadecanoyl, n-C16:0) + ATP => ADP + H+ + 1,2-dihexadecanoyl-sn-glycerol 3-phosphate in the cytosol. diacylglycerol kinase (n-C16:0) (EC 2.7.1.107), encoded by B962_RS10710. MetaNetX MNXR82117.
- 1,2-Diacyl-sn-glycerol (dihexadec-9-enoyl, n-C16:1) + ATP => ADP + H+ + 1,2-dihexadec-9-enoyl-sn-glycerol 3-phosphate in the cytosol. diacylglycerol kinase (n-C16:1) (EC 2.7.1.107), encoded by B962_RS10710. MetaNetX MNXR94182.
- 1,2-Diacyl-sn-glycerol (dioctadec-11-enoyl, n-C18:1) + ATP => ADP + H+ + 1,2-dioctadec-11-enoyl-sn-glycerol 3-phosphate in the cytosol. diacylglycerol kinase (n-C18:1) (EC 2.7.1.107), encoded by B962_RS10710. MetaNetX MNXR94184.
- sn-Glycero-3-phosphocholine + H2O => Choline + Glycerol 3-phosphate + H+ in the cytosol. Glycerophosphodiester Phosphodiesterase (Glycerophosphocholine) (EC 3.1.4.2, 3.1.4.46), encoded by (B962_RS08135 or B962_RS16530) or (B962_RS11435 or B962_RS17415 or B962_RS07350). Rhea 16064; KEGG R01030; MetaNetX MNXR100410.
- 1,2-Dianteisopentadecanoyl-sn-glycerol + ATP => ADP + H+ + 1,2-dianteisopentadecanoyl-sn-glycerol 3-phosphate (12-methyl-tetradecanoyl, anteiso-C15) in the cytosol. anteisopentadecanoyl-Diacylglycerol kinase (EC 2.7.1.107), encoded by B962_RS10710. MetaNetX MNXR28714.
- 1,2-Diisohexadecanoyl-sn-glycerol + ATP => ADP + H+ + 1,2-diisohexadecanoyl-sn-glycerol 3-phosphate (14-methyl-pentadecanoyl, iso-C16) in the cytosol. isohexadecanoyl-Diacylglycerol kinase (EC 2.7.1.107), encoded by B962_RS10710. MetaNetX MNXR28715.
- 1,2-Diisopentadecanoyl-sn-glycerol + ATP => ADP + H+ + 1,2-diisopentadecanoyl-sn-glycerol 3-phosphate (13-methyl-tetradecanoyl, iso-C15) in the cytosol. isopentadecanoyl-Diacylglycerol kinase (EC 2.7.1.107), encoded by B962_RS10710. MetaNetX MNXR28713.
- 1,2-Diisotetradecanoyl-sn-glycerol + ATP => ADP + H+ + 1,2-diisotetradecanoyl-sn-glycerol 3-phosphate (12-methyl-tridecanoyl, iso-C14) in the cytosol. isotetradecanoyl-Diacylglycerol kinase (EC 2.7.1.107), encoded by B962_RS10710. MetaNetX MNXR28712.
- 1-Acyl-sn-glycero-3-phosphoethanolamine (n-C12:0) + H2O => laurate + sn-Glycero-3-phosphoethanolamine + H+ in the cytosol. Lysophospholipase L1 (2-acylglycerophosphoethanolamine, n-C12:0) (EC 3.1.1.5), encoded by B962_RS09045 or B962_RS11645. MetaNetX MNXR94194.
- sn-Glycero-3-phosphoethanolamine + H2O => Ethanolamine + Glycerol 3-phosphate + H+ in the cytosol. Glycerophosphodiester phosphodiesterase (Glycerophosphoethanolamine) (EC 3.1.4.46), encoded by (B962_RS08135 or B962_RS16530) or (B962_RS07350 or B962_RS17415 or B962_RS11435). MetaNetX MNXR2803.
- 1-Acyl-sn-glycero-3-phosphoethanolamine (n-C14:0) + H2O => sn-Glycero-3-phosphoethanolamine + H+ + tetradecanoate (n-C14:0) in the cytosol. Lysophospholipase L1 (2-acylglycerophosphoethanolamine, n-C14:0) (EC 3.1.1.5), encoded by B962_RS11645 or B962_RS09045. MetaNetX MNXR3277.
- 1-Acyl-sn-glycero-3-phosphoethanolamine (n-C14:1) + H2O => sn-Glycero-3-phosphoethanolamine + H+ + tetradecenoate (n-C14:1) in the cytosol. Lysophospholipase L1 (2-acylglycerophosphoethanolamine, n-C14:1) (EC 3.1.1.5), encoded by B962_RS09045 or B962_RS11645. MetaNetX MNXR94195.
- 1-Acyl-sn-glycero-3-phosphoethanolamine (n-C16:0) + H2O => sn-Glycero-3-phosphoethanolamine + H+ + Hexadecanoate (n-C16:0) in the cytosol. Lysophospholipase L1 (2-acylglycerophosphoethanolamine, n-C16:0) (EC 3.1.1.5), encoded by B962_RS11645 or B962_RS09045. MetaNetX MNXR3279.
- 1-Acyl-sn-glycero-3-phosphoethanolamine (n-C16:1) + H2O => sn-Glycero-3-phosphoethanolamine + H+ + Hexadecenoate (n-C16:1) in the cytosol. Lysophospholipase L1 (2-acylglycerophosphoethanolamine, n-C16:1) (EC 3.1.1.5), encoded by B962_RS11645 or B962_RS09045. MetaNetX MNXR94196.
- 1-Acyl-sn-glycero-3-phosphoethanolamine (n-C18:0) + H2O => sn-Glycero-3-phosphoethanolamine + H+ + octadecanoate (n-C18:0) in the cytosol. Lysophospholipase L1 (2-acylglycerophosphoethanolamine, n-C18:0) (EC 3.1.1.5), encoded by B962_RS09045 or B962_RS11645. MetaNetX MNXR80382.
- 1-Acyl-sn-glycero-3-phosphoethanolamine (n-C18:1) + H2O => sn-Glycero-3-phosphoethanolamine + H+ + octadecenoate (n-C18:1) in the cytosol. Lysophospholipase L1 (2-acylglycerophosphoethanolamine, n-C18:1) (EC 3.1.1.5), encoded by B962_RS11645 or B962_RS09045. MetaNetX MNXR80383.
- 1-Acyl-sn-glycero-3-phosphoglycerol (n-C12:0) + H2O => laurate + Glycerophosphoglycerol + H+ in the cytosol. Lysophospholipase L1 (2-acylglycerophosphoglycerol, n-C12:0) (EC 3.1.1.5), encoded by B962_RS09045 or B962_RS11645. MetaNetX MNXR94197.
- Glycerophosphoglycerol + H2O => Glycerol 3-phosphate + Glycerol + H+ in the cytosol. Glycerophosphodiester phosphodiesterase (Glycerophosphoglycerol) (EC 3.1.4.46), encoded by (B962_RS16530 or B962_RS08135) or (B962_RS11435 or B962_RS17415 or B962_RS07350). MetaNetX MNXR69183.
- 1-Acyl-sn-glycero-3-phosphoglycerol (n-C14:0) + H2O => Glycerophosphoglycerol + H+ + tetradecanoate (n-C14:0) in the cytosol. Lysophospholipase L1 (2-acylglycerophosphoglycerol, n-C14:0) (EC 3.1.1.5), encoded by B962_RS11645 or B962_RS09045. MetaNetX MNXR94198.
- 1-Acyl-sn-glycero-3-phosphoglycerol (n-C14:1) + H2O => Glycerophosphoglycerol + H+ + tetradecenoate (n-C14:1) in the cytosol. Lysophospholipase L1 (2-acylglycerophosphoglycerol, n-C14:1) (EC 3.1.1.5), encoded by B962_RS09045 or B962_RS11645. MetaNetX MNXR94199.
- 1-Acyl-sn-glycero-3-phosphoglycerol (n-C16:0) + H2O => Glycerophosphoglycerol + H+ + Hexadecanoate (n-C16:0) in the cytosol. Lysophospholipase L1 (2-acylglycerophosphoglycerol, n-C16:0) (EC 3.1.1.5), encoded by B962_RS09045 or B962_RS11645. MetaNetX MNXR94200.
- 1-Acyl-sn-glycero-3-phosphoglycerol (n-C16:1) + H2O => Glycerophosphoglycerol + H+ + Hexadecenoate (n-C16:1) in the cytosol. Lysophospholipase L1 (2-acylglycerophosphoglycerol, n-C16:1) (EC 3.1.1.5), encoded by B962_RS11645 or B962_RS09045. MetaNetX MNXR94201.
- 1-Acyl-sn-glycero-3-phosphoglycerol (n-C18:0) + H2O => Glycerophosphoglycerol + H+ + octadecanoate (n-C18:0) in the cytosol. Lysophospholipase L1 (2-acylglycerophosphoglycerol, n-C18:0) (EC 3.1.1.5), encoded by B962_RS09045 or B962_RS11645. MetaNetX MNXR94202.
- 1-Acyl-sn-glycero-3-phosphoglycerol (n-C18:1) + H2O => Glycerophosphoglycerol + H+ + octadecenoate (n-C18:1) in the cytosol. Lysophospholipase L1 (2-acylglycerophosphoglycerol, n-C18:1) (EC 3.1.1.5), encoded by B962_RS11645 or B962_RS09045. MetaNetX MNXR69346.
- 2-dodecanoyl-sn-glycerol 3-phosphate + H2O => laurate + Glycerol 3-phosphate + 2 H+ in the cytosol. Lysophospholipase L2 (2-acylglycerophosphotidate, n-C12:0) (EC 3.1.1.5), encoded by B962_RS09045 or B962_RS11645. MetaNetX MNXR69347.
- 2-tetradecanoyl-sn-glycerol 3-phosphate + H2O => Glycerol 3-phosphate + 2 H+ + tetradecanoate (n-C14:0) in the cytosol. Lysophospholipase L2 (2-acylglycerophosphotidate, n-C14:0) (EC 3.1.1.5), encoded by B962_RS09045 or B962_RS11645. MetaNetX MNXR69348.
- 2-tetradec-7-enoyl-sn-glycerol 3-phosphate + H2O => Glycerol 3-phosphate + 2 H+ + tetradecenoate (n-C14:1) in the cytosol. Lysophospholipase L2 (2-acylglycerophosphotidate, n-C14:1) (EC 3.1.1.5), encoded by B962_RS09045 or B962_RS11645. MetaNetX MNXR69349.
- 2-hexadecanoyl-sn-glycerol 3-phosphate + H2O => Glycerol 3-phosphate + 2 H+ + Hexadecanoate (n-C16:0) in the cytosol. Lysophospholipase L2 (2-acylglycerophosphotidate, n-C16:0) (EC 3.1.1.5), encoded by B962_RS09045 or B962_RS11645. MetaNetX MNXR83224.
- 2-hexadec-9-enoyl-sn-glycerol 3-phosphate + H2O => Glycerol 3-phosphate + 2 H+ + Hexadecenoate (n-C16:1) in the cytosol. Lysophospholipase L2 (2-acylglycerophosphotidate, n-C16:1) (EC 3.1.1.5), encoded by B962_RS11645 or B962_RS09045. MetaNetX MNXR80385.
- 2-octadecanoyl-sn-glycerol 3-phosphate + H2O => Glycerol 3-phosphate + 2 H+ + octadecanoate (n-C18:0) in the cytosol. Lysophospholipase L2 (2-acylglycerophosphotidate, n-C18:0) (EC 3.1.1.5), encoded by B962_RS11645 or B962_RS09045. MetaNetX MNXR83225.
- 2-octadec-11-enoyl-sn-glycerol 3-phosphate + H2O => Glycerol 3-phosphate + 2 H+ + octadecenoate (n-C18:1) in the cytosol. Lysophospholipase L2 (2-acylglycerophosphotidate, n-C18:1) (EC 3.1.1.5), encoded by B962_RS11645 or B962_RS09045. MetaNetX MNXR69352.
- 2-Acyl-sn-glycero-3-phosphoethanolamine (n-C12:0) + H2O => laurate + sn-Glycero-3-phosphoethanolamine + H+ in the cytosol. Lysophospholipase L2 (2-acylglycerophosphoethanolamine, n-C12:0) (EC 3.1.1.5), encoded by B962_RS09045 or B962_RS11645. MetaNetX MNXR94217.
- 2-Acyl-sn-glycero-3-phosphoethanolamine (n-C14:0) + H2O => sn-Glycero-3-phosphoethanolamine + H+ + tetradecanoate (n-C14:0) in the cytosol. Lysophospholipase L2 (2-acylglycerophosphoethanolamine, n-C14:0) (EC 3.1.1.5), encoded by B962_RS11645 or B962_RS09045. MetaNetX MNXR3312.
- 2-Acyl-sn-glycero-3-phosphoethanolamine (n-C14:1) + H2O => sn-Glycero-3-phosphoethanolamine + H+ + tetradecenoate (n-C14:1) in the cytosol. Lysophospholipase L2 (2-acylglycerophosphoethanolamine, n-C14:1) (EC 3.1.1.5), encoded by B962_RS11645 or B962_RS09045. MetaNetX MNXR94218.
- 2-Acyl-sn-glycero-3-phosphoethanolamine (n-C16:0) + H2O => sn-Glycero-3-phosphoethanolamine + H+ + Hexadecanoate (n-C16:0) in the cytosol. Lysophospholipase L2 (2-acylglycerophosphoethanolamine, n-C16:0) (EC 3.1.1.5), encoded by B962_RS09045 or B962_RS11645. MetaNetX MNXR69370.
- 2-Acyl-sn-glycero-3-phosphoethanolamine (n-C16:1) + H2O => sn-Glycero-3-phosphoethanolamine + H+ + Hexadecenoate (n-C16:1) in the cytosol. Lysophospholipase L2 (2-acylglycerophosphoethanolamine, n-C16:1) (EC 3.1.1.5), encoded by B962_RS11645 or B962_RS09045. MetaNetX MNXR94219.
- 2-Acyl-sn-glycero-3-phosphoethanolamine (n-C18:0) + H2O => sn-Glycero-3-phosphoethanolamine + H+ + octadecanoate (n-C18:0) in the cytosol. Lysophospholipase L2 (2-acylglycerophosphoethanolamine, n-C18:0) (EC 3.1.1.5), encoded by B962_RS11645 or B962_RS09045. MetaNetX MNXR69371.
- 2-Acyl-sn-glycero-3-phosphoethanolamine (n-C18:1) + H2O => sn-Glycero-3-phosphoethanolamine + H+ + octadecenoate (n-C18:1) in the cytosol. Lysophospholipase L2 (2-acylglycerophosphoethanolamine, n-C18:1) (EC 3.1.1.5), encoded by B962_RS11645 or B962_RS09045. MetaNetX MNXR94220.
- 2-Acyl-sn-glycero-3-phosphoglycerol (n-C12:0) + H2O => laurate + Glycerophosphoglycerol + H+ in the cytosol. Lysophospholipase L2 (2-acylglycerophosphoglycerol, n-C12:0) (EC 3.1.1.5), encoded by B962_RS11645 or B962_RS09045. MetaNetX MNXR94221.
- 2-Acyl-sn-glycero-3-phosphoglycerol (n-C14:0) + H2O => Glycerophosphoglycerol + H+ + tetradecanoate (n-C14:0) in the cytosol. Lysophospholipase L2 (2-acylglycerophosphoglycerol, n-C14:0) (EC 3.1.1.5), encoded by B962_RS11645 or B962_RS09045. MetaNetX MNXR94222.
- 2-Acyl-sn-glycero-3-phosphoglycerol (n-C14:1) + H2O => Glycerophosphoglycerol + H+ + tetradecenoate (n-C14:1) in the cytosol. Lysophospholipase L2 (2-acylglycerophosphoglycerol, n-C14:1) (EC 3.1.1.5), encoded by B962_RS11645 or B962_RS09045. MetaNetX MNXR94223.
- 2-Acyl-sn-glycero-3-phosphoglycerol (n-C16:0) + H2O => Glycerophosphoglycerol + H+ + Hexadecanoate (n-C16:0) in the cytosol. Lysophospholipase L2 (2-acylglycerophosphoglycerol, n-C16:0) (EC 3.1.1.5), encoded by B962_RS09045 or B962_RS11645. MetaNetX MNXR94224.
- 2-Acyl-sn-glycero-3-phosphoglycerol (n-C16:1) + H2O => Glycerophosphoglycerol + H+ + Hexadecenoate (n-C16:1) in the cytosol. Lysophospholipase L2 (2-acylglycerophosphoglycerol, n-C16:1) (EC 3.1.1.5), encoded by B962_RS09045 or B962_RS11645. MetaNetX MNXR94225.
- 2-Acyl-sn-glycero-3-phosphoglycerol (n-C18:0) + H2O => Glycerophosphoglycerol + H+ + octadecanoate (n-C18:0) in the cytosol. Lysophospholipase L2 (2-acylglycerophosphoglycerol, n-C18:0) (EC 3.1.1.5), encoded by B962_RS11645 or B962_RS09045. MetaNetX MNXR94226.
- 2-Acyl-sn-glycero-3-phosphoglycerol (n-C18:1) + H2O => Glycerophosphoglycerol + H+ + octadecenoate (n-C18:1) in the cytosol. Lysophospholipase L2 (2-acylglycerophosphoglycerol, n-C18:1) (EC 3.1.1.5), encoded by B962_RS11645 or B962_RS09045. MetaNetX MNXR94227.